One subsystem of output_orthofinder_from_IAI1 (PaulineGHG/aucomana), a genome-scale metabolic model of an organism or community that the file does not name: 3 reactions and 2 genes.

1. cytidine/deoxycytidine deaminase
   H+ + cytidine + H2O -> uridine + ammonium  (cytosol)
   Genes: UTI89_C2416

2. uridine/cytidine kinase
   uridine + ATP -> H+ + UMP + ADP  (cytosol)
   Genes: UTI89_C2342

3. uridine/cytidine kinase
   cytidine + ATP -> CMP + ADP + H+  (cytosol)
   Genes: UTI89_C2342

Subsystem: pyrimidine ribonucleosides salvage I